KBase model GCF_000331735.1: Phenylalanine metabolism
Organism: Myxococcus stipitatus DSM 14675
8 reactions and 14 genes.
The model file names no subsystems; reactions are grouped by the subsystem or pathway that their identifiers have in BiGG, VMH, KEGG or MetaCyc, so a group may be only a fragment of its pathway.

1. 2-phenylacetamide amidohydrolase (rxn01843_c0), EC 3.5.1.4
   H2O + H+ + 2-Phenylacetamide ⇌ NH3 + PACT  (cytosol)
   Genes: MYSTI_RS11615

2. 3-(2-hydroxyphenyl)propanoate,NADH2:oxygen oxidoreductase(3-hydroxylating) (rxn02416_c0), EC 1.14.13.4
   NADH + O2 + H+ + Melilotate → H2O + NAD + 2,3-Dihydroxyphenylpropanoate  (cytosol)
   Genes: MYSTI_RS39545 and MYSTI_RS21990

3. L-phenylalanine carboxy-lyase (phenylethylamine-forming) (rxn00497_c0), EC 4.1.1.28, 4.1.1.53
   L-Phenylalanine + H+ → CO2 + Phenethylamine  (cytosol)
   Genes: MYSTI_RS34960 and MYSTI_RS15545 and MYSTI_RS26845 and MYSTI_RS11900

4. (S)-3-hydroxyacyl-CoA:NAD+ oxidoreductase (rxn04750_c0), EC 1.1.1.157, 1.1.1.35
   NAD + 4 H+ + (3S)-3-Hydroxyadipyl-CoA ⇌ NADH + 3-Oxoadipyl-CoA  (cytosol)
   Genes: MYSTI_RS24670 and MYSTI_RS29455 and MYSTI_RS27950

5. (2E)-3-(3-hydroxyphenyl)prop-2-enoate,NADH:oxygen oxidoreductase (2-hydroxylating) (rxn04602_c0), EC 1.14.13.127
   NADH + O2 + H+ + 3-Coumaric acid → H2O + NAD + 2,3-dihydroxicinnamic acid  (cytosol)
   Genes: MYSTI_RS39545 and MYSTI_RS21990

6. 3-(3-hydroxyphenyl)propanoate,NADH:oxygen oxidoreductase (2-hydroxylating) (rxn04601_c0), EC 1.14.13.127
   NADH + O2 + H+ + Dihydro-3-coumaric acid → H2O + NAD + 2,3-Dihydroxyphenylpropanoate  (cytosol)
   Genes: MYSTI_RS39545 and MYSTI_RS21990

7. L-Phenylalanine:2-oxoglutarate aminotransferase (rxn00493_c0), EC 2.6.1.1, 2.6.1.5, 2.6.1.57
   2-Oxoglutarate + L-Phenylalanine ⇌ L-Glutamate + Phenylpyruvate  (cytosol)
   Genes: MYSTI_RS18425 or MYSTI_RS01050

8. Phenylpyruvate:oxygen oxidoreductase (hydroxylating,decarboxylating) (rxn00999_c0), EC 1.13.11.27
   O2 + Phenylpyruvate → CO2 + 2-Hydroxyphenylacetate  (cytosol)
   Genes: MYSTI_RS26590 and MYSTI_RS17810

Genes: MYSTI_RS11615, MYSTI_RS39545, MYSTI_RS21990, MYSTI_RS26590, MYSTI_RS17810, MYSTI_RS34960, MYSTI_RS15545, MYSTI_RS26845, MYSTI_RS11900, MYSTI_RS24670, MYSTI_RS29455, MYSTI_RS27950, MYSTI_RS18425, MYSTI_RS01050